One subsystem of AGORA2 Escherichia coli EC4436, a genome-scale metabolic model of Escherichia coli EC4436, version 2.01: 20 reactions and 26 genes.

1. L-aspartate oxidase, EC 1.4.3.16
   L-aspartate + H2O + O2 → Hydrogen peroxide + Ammonium + Oxaloacetate  (cytosol)
   Genes: ECEC4436_RS09675 or WP_001094279.1

2. L-aspartate oxidase, EC 1.4.3.16
   L-aspartate + Fumarate → H+ + Iminoaspartate + Succinate  (cytosol)

3. quinolinate synthase, EC 4.1.99.-
   Dihydroxyacetone phosphate + Iminoaspartate → 2 H2O + phosphate + quinolinate(2-)  (cytosol)
   Genes: 1005532.3.795.peg

4. Nicotinate-Nucleotide Diphosphorylase (Carboxylating), EC 2.4.2.19
   2 H+ + 5-Phospho-alpha-D-ribose 1-diphosphate + quinolinate(2-) → CO2 + Nicotinate D-ribonucleotide + Diphosphate  (cytosol)
   Genes: 1005532.3.124.peg

5. Nicotinate-Nucleotide Adenylyltransferase, EC 2.7.7.1, 2.7.7.18
   ATP + H+ + Nicotinate D-ribonucleotide → Deamino-NAD+ + Diphosphate  (cytosol)
   Genes: 1005532.3.689.peg

6. NAD synthase (nh3), EC 6.3.1.5, 6.3.5.1
   ATP + Deamino-NAD+ + Ammonium → AMP + H+ + NAD+ + Diphosphate  (cytosol)
   Genes: 1005532.3.2185.peg

7. NAD Synthase (Glutamine-Hydrolysing), EC 6.3.5.1
   ATP + Deamino-NAD+ + L-glutamine + H2O → AMP + L-glutamate + H+ + NAD+ + Diphosphate  (cytosol)
   Genes: WP_000970087.1

8. Nicotinate-nucleotide dimethylbenzimidazole phosphoribosyltransferase, EC 2.4.2.21
   5,6-Dimethylbenzimidazole + Nicotinate D-ribonucleotide → N1-(5-Phospho-alpha-D-ribosyl)-5,6-dimethylbenzimidazole + H+ + Nicotinate  (cytosol)
   Genes: WP_001193830.1 or ECEC4436_RS13225

9. NAPRTase, EC 2.4.2.11
   H+ + Nicotinate + 5-Phospho-alpha-D-ribose 1-diphosphate → Nicotinate D-ribonucleotide + Diphosphate  (cytosol)
   Genes: ECEC4436_RS20415 or WP_001301736.1

10. Nicotinate D-Ribonucleotide Phosphohydrolase, EC 3.1.3.-, 3.1.3.5
   H2O + Nicotinate D-ribonucleotide → Nicotinate D-ribonucleoside + phosphate  (cytosol)
   Genes: ECEC4436_RS22750

11. nucleotide phosphatase, EC 2.4.2.1
   H+ + Nicotinate + alpha-D-Ribose 1-phosphate ⇌ Nicotinate D-ribonucleoside + phosphate  (cytosol)
   Genes: ECEC4436_RS00590 or WP_000224877.1

12. L-aspartate oxidase, EC 1.4.3.16
   L-aspartate + O2 → Hydrogen peroxide + H+ + Iminoaspartate  (cytosol)
   Genes: 1005532.3.3268.peg

13. NAD Kinase, EC 2.7.1.23
   ATP + NAD+ → ADP + H+ + NADP+  (cytosol)
   Genes: ECEC4436_RS09510

14. NAD kinase (dTTP), EC 2.7.1.23
   dTTP + NAD+ → dTDP + H+ + NADP+  (cytosol)
   Genes: ECEC4436_RS09510

15. NADP phosphatase, EC 3.1.3.-, 3.1.3.1, 3.1.3.2
   H2O + NADP+ → NAD+ + phosphate  (cytosol)
   Genes: WP_001302045.1

16. nicotinamide-nucleotide adenylyltransferase, EC 2.7.7.1, 2.7.7.18
   ATP + H+ + NMN → NAD+ + Diphosphate  (cytosol)
   Genes: ECEC4436_RS00565 or ECEC4436_RS22050

17. NMN phosphatase, EC 3.1.3.2
   ADP + H+ + NMN → ATP + N-Ribosylnicotinamide  (cytosol)
   Genes: ECEC4436_RS00565 or ECEC4436_RS25135

18. Purine-Nucleoside Phosphorylase, EC 2.4.2.-, 2.4.2.1
   phosphate + N-Ribosylnicotinamide ⇌ H+ + Nicotinamide + alpha-D-Ribose 1-phosphate  (cytosol)
   Genes: ECEC4436_RS00590 or WP_000224877.1

19. nicotinamidase, EC 3.5.1.19
   H2O + Nicotinamide → Nicotinate + Ammonium  (cytosol)
   Genes: ECEC4436_RS14530

20. NAD(P) transhydrogenase (B-specific), EC 1.6.1.1
   NAD+ + NADPH ⇌ NADH + NADP+  (cytosol)
   Genes: (ECEC4436_RS02635 or WP_001120810.1) or ECEC4436_RS15350 or (ECEC4436_RS15355 or WP_000014036.1)

Subsystem: NAD metabolism